Pathway: Biosynthesis of secondary metabolites - Pectobacterium brasiliense (part 2 of 3)
KEGG pathway pbra01110
Organism: Pectobacterium brasiliense (Prokaryotes > Bacteria > Enterobacteria > Pectobacterium)
Projected from a reference pathway through KEGG orthologs, so not all of it need apply to this organism.

Pantothenate biosynthesis, valine/L-aspartate => pantothenate (module M00119, complete in this genome):
(3) 2-Dehydropantoate <=> (R)-Pantoate. (R)-Pantoate + NADP+ <=> 2-Dehydropantoate + NADPH + H+ (R02472, EC 1.1.1.169). Catalysed by 2-dehydropantoate 2-reductase: B5S52_14195, B5S52_16340.
(4) New starting compound: L-Aspartate <=> beta-Alanine. L-Aspartate <=> beta-Alanine + CO2 (R00489, EC 4.1.1.11). Catalysed by aspartate 1-decarboxylase: B5S52_05985.
(5) (R)-Pantoate + beta-Alanine <=> Pantothenate. ATP + (R)-Pantoate + beta-Alanine <=> AMP + Diphosphate + Pantothenate (R02473, EC 6.3.2.1). Catalysed by pantoate--beta-alanine ligase: B5S52_05990.

Leucine biosynthesis, 2-oxoisovalerate => 2-oxoisocaproate (module M00432, complete in this genome):
(1) 3-Methyl-2-oxobutanoic acid + Acetyl-CoA <=> alpha-Isopropylmalate. alpha-Isopropylmalate + CoA <=> Acetyl-CoA + 3-Methyl-2-oxobutanoic acid + H2O (R01213, EC 2.3.3.13). Catalysed by 2-isopropylmalate synthase: B5S52_03460, B5S52_20545.
(2) alpha-Isopropylmalate <=> (2R,3S)-3-Isopropylmalate. alpha-Isopropylmalate <=> 2-Isopropylmaleate + H2O (R03968, EC 4.2.1.33). Catalysed by 3-isopropylmalate/(R)-2-methylmalate dehydratase large subunit: B5S52_03450; 3-isopropylmalate/(R)-2-methylmalate dehydratase small subunit: B5S52_03445. Then: (2R,3S)-3-Isopropylmalate <=> 2-Isopropylmaleate + H2O (R04001, EC 4.2.1.33). Catalysed by 3-isopropylmalate/(R)-2-methylmalate dehydratase large subunit: B5S52_03450; 3-isopropylmalate/(R)-2-methylmalate dehydratase small subunit: B5S52_03445.
(3) (2R,3S)-3-Isopropylmalate => 4-Methyl-2-oxopentanoate. (2R,3S)-3-Isopropylmalate + NAD+ <=> (2S)-2-Isopropyl-3-oxosuccinate + NADH + H+ (R04426, EC 1.1.1.85). Catalysed by 3-isopropylmalate dehydrogenase: B5S52_03455. Then: 4-Methyl-2-oxopentanoate + CO2 <=> (2S)-2-Isopropyl-3-oxosuccinate (R01652). Non-enzymatic.

Phenylalanine biosynthesis, chorismate => phenylpyruvate => phenylalanine (module M00024, complete in this genome):
(1) Chorismate <=> Prephenate (R01715, EC 5.4.99.5). Catalysed by chorismate mutase: B5S52_14900; chorismate mutase / prephenate dehydratase: B5S52_05815; chorismate mutase / prephenate dehydrogenase: tyrA (B5S52_05810).
(2) Prephenate <=> Phenylpyruvate. Prephenate <=> Phenylpyruvate + H2O + CO2 (R01373, EC 4.2.1.51). Catalysed by chorismate mutase / prephenate dehydratase: B5S52_05815.
(3) Phenylpyruvate <=> L-Phenylalanine. L-Phenylalanine + 2-Oxoglutarate <=> Phenylpyruvate + L-Glutamate (R00694, EC 2.6.1.1, 2.6.1.57, 2.6.1.9). Catalysed by aspartate aminotransferase: B5S52_12775; histidinol-phosphate aminotransferase: B5S52_11390, B5S52_12975; aromatic-amino-acid transaminase: B5S52_04230.

Cysteine biosynthesis, serine => cysteine (module M00021, complete in this genome):
(1) L-Serine <=> O-Acetyl-L-serine. L-Serine + Acetyl-CoA <=> O-Acetyl-L-serine + CoA (R00586, EC 2.3.1.30). Catalysed by serine O-acetyltransferase: B5S52_21045.
(2) O-Acetyl-L-serine + Hydrogen sulfide <=> L-Cysteine. O-Acetyl-L-serine + Hydrogen sulfide <=> L-Cysteine + Acetate (R00897, EC 2.5.1.47). Catalysed by cysteine synthase: B5S52_16240, B5S52_17685.

C10-C20 isoprenoid biosynthesis, bacteria (module M00364, complete in this genome):
(1) Dimethylallyl diphosphate + Isopentenyl diphosphate <=> Geranyl diphosphate. Dimethylallyl diphosphate + Isopentenyl diphosphate <=> Diphosphate + Geranyl diphosphate (R01658, EC 2.5.1.1). Catalysed by farnesyl diphosphate synthase: B5S52_16360.
(2) Geranyl diphosphate + Isopentenyl diphosphate <=> trans,trans-Farnesyl diphosphate. Geranyl diphosphate + Isopentenyl diphosphate <=> Diphosphate + trans,trans-Farnesyl diphosphate (R02003, EC 2.5.1.10). Catalysed by farnesyl diphosphate synthase: B5S52_16360.
(3) trans,trans-Farnesyl diphosphate + Isopentenyl diphosphate <=> Geranylgeranyl diphosphate. Reaction R02061. No gene is listed for this step.

Lysine biosynthesis, DAP aminotransferase pathway, aspartate => lysine (module M00527, partly present):
(1) L-Aspartate <=> 4-Phospho-L-aspartate. Reaction R00480 (B5S52_02660, B5S52_03135, metL), as in step 1 of module M00018.
(2) 4-Phospho-L-aspartate <=> L-Aspartate 4-semialdehyde. Reaction R02291 (B5S52_01445), as in step 2 of module M00018.
(3) L-Aspartate 4-semialdehyde <=> (2S,4S)-4-Hydroxy-2,3,4,5-tetrahydrodipicolinate. L-Aspartate 4-semialdehyde + Pyruvate <=> (2S,4S)-4-Hydroxy-2,3,4,5-tetrahydrodipicolinate + H2O (R10147, EC 4.3.3.7). Catalysed by 4-hydroxy-tetrahydrodipicolinate synthase: B5S52_00105, B5S52_03810, B5S52_15810.
(4) (2S,4S)-4-Hydroxy-2,3,4,5-tetrahydrodipicolinate <=> 2,3,4,5-Tetrahydrodipicolinate. 2,3,4,5-Tetrahydrodipicolinate + NAD+ + H2O <=> (2S,4S)-4-Hydroxy-2,3,4,5-tetrahydrodipicolinate + NADH + H+ (R04198, EC 1.17.1.8). Catalysed by 4-hydroxy-tetrahydrodipicolinate reductase: B5S52_03230. Alternatively: 2,3,4,5-Tetrahydrodipicolinate + NADP+ + H2O <=> (2S,4S)-4-Hydroxy-2,3,4,5-tetrahydrodipicolinate + NADPH + H+ (R04199, EC 1.17.1.8). Catalysed by 4-hydroxy-tetrahydrodipicolinate reductase: B5S52_03230.
(5) 2,3,4,5-Tetrahydrodipicolinate <=> LL-2,6-Diaminoheptanedioate. Reaction R07613. No gene is listed for this step.
(6) LL-2,6-Diaminoheptanedioate <=> meso-2,6-Diaminoheptanedioate (R02735, EC 5.1.1.7). Catalysed by diaminopimelate epimerase: B5S52_01310.
(7) meso-2,6-Diaminoheptanedioate <=> L-Lysine. meso-2,6-Diaminoheptanedioate <=> L-Lysine + CO2 (R00451, EC 4.1.1.20). Catalysed by diaminopimelate decarboxylase: B5S52_01675, B5S52_04310.

Ornithine-ammonia cycle (module M00978, partly present):
(1) Ammonia <=> L-Glutamine. ATP + L-Glutamate + Ammonia <=> ADP + Orthophosphate + L-Glutamine (R00253, EC 6.3.1.2). Catalysed by glutamine synthetase: B5S52_21855.
(2) L-Glutamine <=> Carbamoyl phosphate. 2 ATP + L-Glutamine + HCO3- + H2O <=> 2 ADP + Orthophosphate + L-Glutamate + Carbamoyl phosphate (R00575, EC 6.3.5.5). Catalysed by carbamoyl-phosphate synthase large subunit: carB (B5S52_03240); carbamoyl-phosphate synthase small subunit: B5S52_03235.
(3) Carbamoyl phosphate <=> L-Citrulline. Carbamoyl phosphate + L-Ornithine <=> Orthophosphate + L-Citrulline (R01398, EC 2.1.3.3). Catalysed by ornithine carbamoyltransferase: B5S52_19895.
(4) L-Citrulline <=> N-(L-Arginino)succinate. ATP + L-Citrulline + L-Aspartate <=> AMP + Diphosphate + N-(L-Arginino)succinate (R01954, EC 6.3.4.5). Catalysed by argininosuccinate synthase: B5S52_21430.
(5) N-(L-Arginino)succinate <=> L-Arginine. N-(L-Arginino)succinate <=> Fumarate + L-Arginine (R01086, EC 4.3.2.1). Catalysed by argininosuccinate lyase: B5S52_20945.
(6) L-Arginine <=> CO2 + Ammonia. Reaction R13308. No gene is listed for this step.

Trehalose biosynthesis, D-glucose-1P => trehalose (module M00565, partly present):
(1) D-Glucose 1-phosphate <=> ADP-glucose. ATP + D-Glucose 1-phosphate <=> Diphosphate + ADP-glucose (R00948, EC 2.7.7.27). Catalysed by glucose-1-phosphate adenylyltransferase: B5S52_01470.
(2) ADP-glucose <=> Amylose. ADP-glucose + Amylose <=> ADP + Amylose (R02421, EC 2.4.1.21). Catalysed by starch synthase: B5S52_01475.
(3) Amylose <=> Starch (R02110, EC 2.4.1.18). Catalysed by 1,4-alpha-glucan branching enzyme: B5S52_01460.
(4) Starch <=> Maltodextrin. Reaction R11261. No gene is listed for this step.
(5) Maltodextrin <=> 1-alpha-D-[(1->4)-alpha-D-Glucosyl](n-1)-alpha-D-glucopyranoside. Reaction R01824. No gene is listed for this step.
(6) 1-alpha-D-[(1->4)-alpha-D-Glucosyl](n-1)-alpha-D-glucopyranoside <=> alpha,alpha-Trehalose. Reaction R11256. No gene is listed for this step.

dTDP-L-Rha biosynthesis, Glc-1P => dTDP-L-Rha (module M00793, partly present):
(1) D-Glucose 1-phosphate <=> dTDP-glucose. dTTP + D-Glucose 1-phosphate <=> Diphosphate + dTDP-glucose (R02328, EC 2.7.7.24). Catalysed by glucose-1-phosphate thymidylyltransferase: B5S52_15015.
(2) dTDP-glucose <=> dTDP-4-oxo-6-deoxy-D-glucose. dTDP-glucose <=> dTDP-4-oxo-6-deoxy-D-glucose + H2O (R06513, EC 4.2.1.46). Catalysed by dTDP-glucose 4,6-dehydratase: B5S52_01175.
(3) dTDP-4-oxo-6-deoxy-D-glucose <=> dTDP-4-dehydro-beta-L-rhamnose. Reaction R06514. No gene is listed for this step.
(4) dTDP-4-dehydro-beta-L-rhamnose <=> dTDP-L-rhamnose. Reaction R02777. No gene is listed for this step.

Further reactions:
  OPC8-CoA <=> trans-2-Enoyl-OPC8-CoA. OPC8-CoA + FAD <=> trans-2-Enoyl-OPC8-CoA + FADH2 (R07888, EC 1.3.3.6). Catalysed by acyl-CoA oxidase: B5S52_03765.
  3-Oxo-OPC8-CoA <=> OPC6-CoA. OPC6-CoA + Acetyl-CoA <=> CoA + 3-Oxo-OPC8-CoA (R07891, EC 2.3.1.16). Catalysed by acetyl-CoA acyltransferase: B5S52_07375, B5S52_20880.
  OPC6-CoA <=> trans-2-Enoyl-OPC6-CoA. OPC6-CoA + FAD <=> trans-2-Enoyl-OPC6-CoA + FADH2 (R07892, EC 1.3.3.6). Catalysed by acyl-CoA oxidase: B5S52_03765.
  3-Oxo-OPC6-CoA <=> OPC4-CoA. OPC4-CoA + Acetyl-CoA <=> CoA + 3-Oxo-OPC6-CoA (R07895, EC 2.3.1.16). Catalysed by acetyl-CoA acyltransferase: B5S52_07375, B5S52_20880.
  OPC4-CoA <=> trans-2-Enoyl-OPC4-CoA. OPC4-CoA + FAD <=> trans-2-Enoyl-OPC4-CoA + FADH2 (R07896, EC 1.3.3.6). Catalysed by acyl-CoA oxidase: B5S52_03765.
  3-Oxo-OPC4-CoA <=> (+)-7-Isojasmonic acid CoA. (+)-7-Isojasmonic acid CoA + Acetyl-CoA <=> CoA + 3-Oxo-OPC4-CoA (R07899, EC 2.3.1.16). Catalysed by acetyl-CoA acyltransferase: B5S52_07375, B5S52_20880.
  Acetyl-CoA <=> Acetoacetyl-CoA. 2 Acetyl-CoA <=> CoA + Acetoacetyl-CoA (R00238, EC 2.3.1.16). Catalysed by acetyl-CoA acyltransferase: B5S52_07375, B5S52_20880.
  trans-Anhydromevalonate 5-phosphate <=> Isopentenyl phosphate. trans-Anhydromevalonate 5-phosphate <=> Isopentenyl phosphate + CO2 (R12895, EC 4.1.1.126). Catalysed by flavin prenyltransferase: B5S52_07540.
  2-Phosphoglycolate <=> Glycolate. 2-Phosphoglycolate + H2O <=> Glycolate + Orthophosphate (R01334, EC 3.1.3.18). Catalysed by phosphoglycolate phosphatase: B5S52_01810.
  Glycine <=> L-Serine. 5,10-Methylenetetrahydrofolate + Glycine + H2O <=> Tetrahydrofolate + L-Serine (R00945, EC 2.1.2.1). Catalysed by glycine hydroxymethyltransferase: glyA (B5S52_02310), B5S52_06400.
  Hydroxypyruvate <=> D-Glycerate. D-Glycerate + NAD+ <=> Hydroxypyruvate + NADH + H+ (R01388, EC 1.1.1.29, 1.1.1.81). Catalysed by glycerate dehydrogenase: B5S52_13405; glyoxylate/hydroxypyruvate/2-ketogluconate reductase: B5S52_21570.
  Hydroxypyruvate <=> D-Glycerate. D-Glycerate + NADP+ <=> Hydroxypyruvate + NADPH + H+ (R01392, EC 1.1.1.79, 1.1.1.81). Catalysed by glyoxylate/hydroxypyruvate/2-ketogluconate reductase: B5S52_21570.
  Glycine <=> Ammonia. Glycine + Tetrahydrofolate + NAD+ <=> 5,10-Methylenetetrahydrofolate + Ammonia + CO2 + NADH + H+ (R01221, EC 1.4.1.27). Catalysed by glycine cleavage system P protein (glycine dehydrogenase): B5S52_18440; dihydrolipoyl dehydrogenase: B5S52_03675; glycine cleavage system T protein (aminomethyltransferase): B5S52_18450; glycine cleavage system H protein: B5S52_18445.
  D-Fructose 6-phosphate <=> D-Mannose 6-phosphate. D-Mannose 6-phosphate <=> D-Fructose 6-phosphate (R00772, EC 5.3.1.8). Catalysed by mannose-6-phosphate isomerase: B5S52_11450.
  D-Mannose 6-phosphate <=> D-Mannose 1-phosphate (R01818, EC 5.4.2.8). Catalysed by phosphomannomutase: B5S52_14935.
  D-Mannose 1-phosphate <=> GDP-mannose. GTP + D-Mannose 1-phosphate <=> Diphosphate + GDP-mannose (R00885, EC 2.7.7.13). Catalysed by mannose-1-phosphate guanylyltransferase: B5S52_14945.
  Anthraniloyl-CoA <=> 2-Methylquinolin-4-ol. Anthraniloyl-CoA + 2 Malonyl-CoA <=> 2-Methylquinolin-4-ol + 3 CO2 + 3 CoA (R12049, EC 2.3.1.-). Catalysed by acyl carrier protein: B5S52_08850.
  Indoleglycerol phosphate <=> Indole. Indoleglycerol phosphate <=> Indole + D-Glyceraldehyde 3-phosphate (R02340, EC 4.2.1.20). Catalysed by tryptophan synthase alpha chain: B5S52_11630; tryptophan synthase beta chain: B5S52_11625.
  L-Methionine <=> S-Adenosyl-L-methionine. Orthophosphate + Diphosphate + S-Adenosyl-L-methionine <=> ATP + L-Methionine + H2O (R00177, EC 2.5.1.6). Catalysed by S-adenosylmethionine synthetase: B5S52_03000.
  Prephenate <=> L-Arogenate. Oxaloacetate + L-Arogenate <=> L-Aspartate + Prephenate (R01731, EC 2.6.1.57). Catalysed by aromatic-amino-acid transaminase: B5S52_04230.
  D-Ornithine + Citrate <=> N5-Citryl-D-ornithine. D-Ornithine + Citrate + ATP <=> N5-Citryl-D-ornithine + AMP + Diphosphate (R12353, EC 6.3.2.58). Catalysed by D-ornithine---citrate ligase: B5S52_01665.
  L-Arogenate <=> L-Phenylalanine. L-Arogenate <=> L-Phenylalanine + H2O + CO2 (R00691, EC 4.2.1.51). Catalysed by chorismate mutase / prephenate dehydratase: B5S52_05815.
  L-Glutamate + L-Cysteine => gamma-L-Glutamyl-L-cysteine. ATP + L-Glutamate + L-Cysteine <=> ADP + Orthophosphate + gamma-L-Glutamyl-L-cysteine (R00894, EC 6.3.2.2). Catalysed by glutamate---cysteine ligase: B5S52_05730.
  trans,trans-Farnesyl diphosphate <=> di-trans,poly-cis-Undecaprenyl diphosphate. trans,trans-Farnesyl diphosphate + 8 Isopentenyl diphosphate <=> di-trans,poly-cis-Undecaprenyl diphosphate + 8 Diphosphate (R06447, EC 2.5.1.31). Catalysed by undecaprenyl diphosphate synthase: B5S52_16790.
  trans,trans-Farnesyl diphosphate <=> all-trans-Octaprenyl diphosphate. trans,trans-Farnesyl diphosphate + 5 Isopentenyl diphosphate <=> all-trans-Octaprenyl diphosphate + 5 Diphosphate (R09248, EC 2.5.1.90). Catalysed by octaprenyl-diphosphate synthase: B5S52_18795.
  Acyl-carrier protein + Malonyl-CoA <=> Malonyl-[acyl-carrier protein]. Malonyl-CoA + Acyl-carrier protein <=> CoA + Malonyl-[acyl-carrier protein] (R01626, EC 2.3.1.39). Catalysed by [acyl-carrier-protein] S-malonyltransferase: B5S52_08840.
  Acetyl-CoA <=> Malonyl-CoA. ATP + Acetyl-CoA + HCO3- <=> ADP + Orthophosphate + Malonyl-CoA (R00742, EC 6.4.1.2). Catalysed by acetyl-CoA carboxylase, biotin carboxylase subunit: B5S52_20535; acetyl-CoA carboxylase carboxyl transferase subunit alpha: B5S52_16735; acetyl-CoA carboxylase carboxyl transferase subunit beta: B5S52_07515; acetyl-CoA carboxylase biotin carboxyl carrier protein: B5S52_20530.
  Acetate <=> Acetyl-CoA. ATP + Acetate + CoA <=> AMP + Diphosphate + Acetyl-CoA (R00235, EC 6.2.1.1). Catalysed by acetyl-CoA synthetase: B5S52_18105.
  Propanoyl-CoA + Acetyl-CoA <=> 2-Methylacetoacetyl-CoA. Propanoyl-CoA + Acetyl-CoA <=> CoA + 2-Methylacetoacetyl-CoA (R00927, EC 2.3.1.16). Catalysed by acetyl-CoA acyltransferase: B5S52_07375, B5S52_20880.
  cis-beta-D-Glucosyl-2-hydroxycinnamate <=> cis-2-Hydroxycinnamate. cis-beta-D-Glucosyl-2-hydroxycinnamate + H2O <=> cis-2-Hydroxycinnamate + D-Glucose (R04998, EC 3.2.1.21). Catalysed by beta-glucosidase: B5S52_13785.
  Acetaldehyde <=> Acetate. Acetaldehyde + NADP+ + H2O <=> Acetate + NADPH + H+ (R00711, EC 1.2.1.-). Catalysed by aldehyde dehydrogenase: B5S52_21475.
  Malonyl-CoA <=> Dodecanoyl-[acyl-carrier protein]. Malonyl-CoA + Acetyl-CoA <=> Dodecanoyl-[acyl-carrier protein] (R11671). Catalysed by 3-oxoacyl-[acyl-carrier protein] reductase: fabG (B5S52_08845); enoyl-[acyl-carrier protein] reductase I: B5S52_10070; [acyl-carrier-protein] S-malonyltransferase: B5S52_08840.
  L-Aspartate <=> Oxaloacetate. L-Aspartate + 2-Oxoglutarate <=> Oxaloacetate + L-Glutamate (R00355, EC 2.6.1.1). Catalysed by aspartate aminotransferase: B5S52_12775.
  Oxaloacetate <=> Phosphoenolpyruvate. ATP + Oxaloacetate <=> ADP + Phosphoenolpyruvate + CO2 (R00341, EC 4.1.1.49). Catalysed by phosphoenolpyruvate carboxykinase (ATP): B5S52_01715.
  Pyruvate <=> Phosphoenolpyruvate. ATP + Pyruvate + H2O <=> AMP + Phosphoenolpyruvate + Orthophosphate (R00199, EC 2.7.9.2). Catalysed by pyruvate, water dikinase: B5S52_09070.
  Pyruvate <=> Phosphoenolpyruvate. ATP + Pyruvate <=> ADP + Phosphoenolpyruvate (R00200, EC 2.7.1.40). Catalysed by pyruvate kinase: B5S52_09150, B5S52_12515.
  Pyruvate <=> Acetyl-CoA. Pyruvate + CoA + NAD+ <=> Acetyl-CoA + CO2 + NADH + H+ (R00209, EC 1.2.1.104). Catalysed by pyruvate dehydrogenase E1 component: B5S52_03665; dihydrolipoyl dehydrogenase: B5S52_03675; pyruvate dehydrogenase E2 component (dihydrolipoyllysine-residue acetyltransferase): aceF (B5S52_03670).
  Pyruvate <=> Acetyl-CoA. 2 Reduced ferredoxin + Acetyl-CoA + CO2 + 2 H+ <=> 2 Oxidized ferredoxin + Pyruvate + CoA (R01196, EC 1.2.7.1). Catalysed by pyruvate-ferredoxin/flavodoxin oxidoreductase: B5S52_18035.
  4-Coumarate <=> 4-Hydroxystyrene. 4-Coumarate <=> 4-Hydroxystyrene + CO2 (R02952, EC 4.1.1.102). Catalysed by flavin prenyltransferase: B5S52_07540.
  Sinapyl alcohol <=> Syringyl lignin (R03919, EC 1.11.1.21). Catalysed by catalase-peroxidase: B5S52_09750.
  L-Tyrosine <=> 3-(4-Hydroxyphenyl)pyruvate. L-Tyrosine + 2-Oxoglutarate <=> 3-(4-Hydroxyphenyl)pyruvate + L-Glutamate (R00734, EC 2.6.1.1, 2.6.1.57, 2.6.1.9). Catalysed by aspartate aminotransferase: B5S52_12775; histidinol-phosphate aminotransferase: B5S52_11390, B5S52_12975; aromatic-amino-acid transaminase: B5S52_04230.
  Coniferyl alcohol <=> Guaiacyl lignin (R02596, EC 1.11.1.21). Catalysed by catalase-peroxidase: B5S52_09750.
  4-Coumaryl alcohol <=> p-Hydroxyphenyl lignin (R04007, EC 1.11.1.21). Catalysed by catalase-peroxidase: B5S52_09750.
  Dimethylallyl diphosphate <=> tRNA containing 6-isopentenyladenosine. Dimethylallyl diphosphate + tRNA adenine <=> Diphosphate + tRNA containing 6-isopentenyladenosine (R01122, EC 2.5.1.75). Catalysed by tRNA dimethylallyltransferase: B5S52_02920.
  Dimethylallyl diphosphate <=> 1-Hydroxy-2-methyl-2-butenyl 4-diphosphate. Dimethylallyl diphosphate + 2 Oxidized ferredoxin + H2O <=> 1-Hydroxy-2-methyl-2-butenyl 4-diphosphate + 2 Reduced ferredoxin + 2 H+ (R08210, EC 1.17.7.4). Catalysed by 4-hydroxy-3-methylbut-2-en-1-yl diphosphate reductase: B5S52_03225.
  Menaquinone <=> Menaquinol. Menaquinone + H+ + NADH <=> Menaquinol + NAD+ (R02964, EC 1.6.5.2). Catalysed by NAD(P)H dehydrogenase (quinone): B5S52_17385; NAD(P)H dehydrogenase (quinone): B5S52_04535; NAD(P)H dehydrogenase (quinone): B5S52_22210.
  Isochorismate <=> (2S,3S)-2,3-Dihydro-2,3-dihydroxybenzoate. Isochorismate + H2O <=> (2S,3S)-2,3-Dihydro-2,3-dihydroxybenzoate + Pyruvate (R03037, EC 3.3.2.1). Catalysed by bifunctional isochorismate lyase / aryl carrier protein: B5S52_19320.
  (2S,3S)-2,3-Dihydro-2,3-dihydroxybenzoate <=> 2,3-Dihydroxybenzoate. (2S,3S)-2,3-Dihydro-2,3-dihydroxybenzoate + NAD+ <=> 2,3-Dihydroxybenzoate + NADH + H+ (R01505, EC 1.3.1.28). Catalysed by 2,3-dihydro-2,3-dihydroxybenzoate dehydrogenase: B5S52_19310.
  2,3-Dihydroxybenzoate <=> Enterochelin. 6 ATP + 3 2,3-Dihydroxybenzoate + 3 L-Serine <=> Enterochelin + 6 AMP + 6 Diphosphate (R07644, EC 6.3.2.14). Catalysed by bifunctional isochorismate lyase / aryl carrier protein: B5S52_19320; enterobactin synthetase component D / holo-[acyl-carrier protein] synthase: B5S52_19355; 2,3-dihydroxybenzoate---[aryl-carrier protein] ligase: entE (B5S52_19325).
  Phylloquinol <=> Phylloquinone. Phylloquinone + NADH + H+ <=> Phylloquinol + NAD+ (R03816, EC 1.6.5.2). Catalysed by NAD(P)H dehydrogenase (quinone): B5S52_17385; NAD(P)H dehydrogenase (quinone): B5S52_04535; NAD(P)H dehydrogenase (quinone): B5S52_22210.
  (S)-2-Acetolactate <=> (R)-Acetoin. (S)-2-Acetolactate <=> (R)-Acetoin + CO2 (R02948, EC 4.1.1.5). Catalysed by acetolactate decarboxylase: B5S52_18480.
  Diacetyl <=> (S)-Acetoin. Diacetyl + NADH + H+ <=> (S)-Acetoin + NAD+ (R09078, EC 1.1.1.304). Catalysed by meso-butanediol dehydrogenase / (S,S)-butanediol dehydrogenase / diacetyl reductase: B5S52_20290.
  L-Valine <=> 3-Methyl-2-oxobutanoic acid. L-Valine + Pyruvate <=> 3-Methyl-2-oxobutanoic acid + L-Alanine (R01215, EC 2.6.1.66). Catalysed by valine--pyruvate aminotransferase: B5S52_00360; alanine-synthesizing transaminase: B5S52_07635.
  2-Oxoglutarate <=> Succinyl-CoA. 2-Oxoglutarate + CoA + NAD+ <=> Succinyl-CoA + CO2 + NADH + H+ (R08549, EC 1.2.1.105). Catalysed by 2-oxoglutarate dehydrogenase E1 component: B5S52_15345; dihydrolipoyl dehydrogenase: B5S52_03675; 2-oxoglutarate dehydrogenase E2 component (dihydrolipoamide succinyltransferase): B5S52_15340.
  L-Glutamate <=> 2-Oxoglutarate. 2 L-Glutamate + NADP+ <=> L-Glutamine + 2-Oxoglutarate + NADPH + H+ (R00114, EC 1.4.1.13). Catalysed by glutamate synthase (NADPH) large chain: B5S52_20275; glutamate synthase (NADPH) small chain: B5S52_20280.
  L-Glutamate <=> L-Glutamyl 5-phosphate. ATP + L-Glutamate <=> ADP + L-Glutamyl 5-phosphate (R00239, EC 2.7.2.11). Catalysed by glutamate 5-kinase: B5S52_05325.
  L-Glutamate <=> N-Acetyl-L-glutamate. Acetyl-CoA + L-Glutamate <=> CoA + N-Acetyl-L-glutamate (R00259, EC 2.3.1.1). Catalysed by amino-acid N-acetyltransferase: B5S52_16945.
  N-Acetyl-L-glutamate <=> N-Acetyl-L-glutamate 5-phosphate. ATP + N-Acetyl-L-glutamate <=> ADP + N-Acetyl-L-glutamate 5-phosphate (R02649, EC 2.7.2.8). Catalysed by acetylglutamate kinase: B5S52_20950.
  L-Glutamate + L-Aspartate 4-semialdehyde <=> 2-Oxoglutarate + L-2,4-Diaminobutanoate (R06977, EC 2.6.1.76). Catalysed by diaminobutyrate-2-oxoglutarate transaminase: B5S52_11350.
  Links L-2,4-Diaminobutanoate and 1,3-Diaminopropane. L-2,4-Diaminobutanoate <=> 1,3-Diaminopropane + CO2 (R07650, EC 4.1.1.86). Catalysed by L-2,4-diaminobutyrate decarboxylase: B5S52_11355.
  Uroporphyrinogen I <=> Coproporphyrinogen I. Uroporphyrinogen I <=> Coproporphyrinogen I + 4 CO2 (R04972, EC 4.1.1.37). Catalysed by uroporphyrinogen decarboxylase: B5S52_20685.
  Heme <=> Heme O. Heme + H2O + trans,trans-Farnesyl diphosphate <=> Heme O + Diphosphate (R07411, EC 2.5.1.141). Catalysed by heme o synthase: B5S52_16325.
  3-Phospho-D-glycerate <=> 3-Phospho-D-glyceroyl phosphate. ATP + 3-Phospho-D-glycerate <=> ADP + 3-Phospho-D-glyceroyl phosphate (R01512, EC 2.7.2.3). Catalysed by phosphoglycerate kinase: B5S52_03030.
  3-Phospho-D-glycerate <=> 3-Phosphonooxypyruvate. 3-Phospho-D-glycerate + NAD+ <=> 3-Phosphonooxypyruvate + NADH + H+ (R01513, EC 1.1.1.95). Catalysed by D-3-phosphoglycerate dehydrogenase / 2-oxoglutarate reductase: B5S52_03065, B5S52_07935.
  L-Serine <=> Pyruvate. L-Serine <=> Pyruvate + Ammonia (R00220, EC 4.3.1.17, 4.3.1.19). Catalysed by L-serine dehydratase: B5S52_06930, B5S52_12000; threonine dehydratase: B5S52_01080, B5S52_14250.
  L-Serine <=> O-Phospho-L-serine. O-Phospho-L-serine + H2O <=> L-Serine + Orthophosphate (R00582, EC 3.1.3.3). Catalysed by phosphoserine phosphatase: B5S52_19400.
  O-Phospho-L-serine <=> 3-Phosphonooxypyruvate. O-Phospho-L-serine + 2-Oxoglutarate <=> 3-Phosphonooxypyruvate + L-Glutamate (R04173, EC 2.6.1.52). Catalysed by phosphoserine aminotransferase: B5S52_13030.
  L-Serine <=> L-Cysteine. L-Serine + Hydrogen sulfide <=> L-Cysteine + H2O (R00891, EC 4.2.1.22). Catalysed by cystathionine beta-synthase: B5S52_01680.
  L-Serine <=> L-Cystathionine. L-Serine + L-Homocysteine <=> L-Cystathionine + H2O (R01290, EC 4.2.1.22). Catalysed by cystathionine beta-synthase: B5S52_01680.
  L-Cystathionine <=> L-Homocysteine. L-Cystathionine + H2O <=> L-Homocysteine + Ammonia + Pyruvate (R01286, EC 4.4.1.13). Catalysed by cysteine-S-conjugate beta-lyase: B5S52_20060.
  L-Homocysteine <=> L-Methionine. 5-Methyltetrahydrofolate + L-Homocysteine <=> Tetrahydrofolate + L-Methionine (R00946, EC 2.1.1.13). Catalysed by 5-methyltetrahydrofolate--homocysteine methyltransferase: B5S52_02630.
  2-(2'-Methylthio)ethylmalic acid <=> 3-(2'-Methylthio)ethylmalic acid (R08620, EC 4.2.1.170). Catalysed by 3-isopropylmalate/(R)-2-methylmalate dehydratase large subunit: B5S52_03450.
  2-Oxo-5-methylthiopentanoic acid <=> Homomethionine. 2-Oxo-5-methylthiopentanoic acid + L-Amino acid <=> Homomethionine + 2-Oxo acid (R08622, EC 2.6.1.-). Catalysed by branched-chain amino acid aminotransferase: B5S52_01070, B5S52_08040.
  L-Homocysteine <=> L-Methionine. 5-Methyltetrahydropteroyltri-L-glutamate + L-Homocysteine <=> Tetrahydropteroyltri-L-glutamate + L-Methionine (R04405, EC 2.1.1.14). Catalysed by 5-methyltetrahydropteroyltriglutamate--homocysteine methyltransferase: B5S52_14215, B5S52_21010.
  L-Homocysteine <=> L-Methionine. S-Methyl-L-methionine + L-Homocysteine <=> 2 L-Methionine (R11063, EC 2.1.1.10). Catalysed by homocysteine S-methyltransferase: B5S52_13820.
  D-Glycerate <=> 2-Phospho-D-glycerate. D-Glycerate + ATP <=> 2-Phospho-D-glycerate + ADP (R08572, EC 2.7.1.165). Catalysed by glycerate 2-kinase: B5S52_04710.
  2-Phospho-D-glycerate <=> Phosphoenolpyruvate. 2-Phospho-D-glycerate <=> Phosphoenolpyruvate + H2O (R00658, EC 4.2.1.11). Catalysed by enolase 1/2/3: B5S52_04740.
  2-Phospho-D-glycerate <=> 3-Phospho-D-glycerate (R01518, EC 5.4.2.11). Catalysed by 2,3-bisphosphoglycerate-dependent phosphoglycerate mutase: gpmA (B5S52_15220); 2,3-bisphosphoglycerate-dependent phosphoglycerate mutase: B5S52_03105.
  Ammonia <=> L-Glutamine. L-Glutamine + H2O <=> L-Glutamate + Ammonia (R00256, EC 6.3.5.5). Catalysed by carbamoyl-phosphate synthase large subunit: carB; carbamoyl-phosphate synthase small subunit: B5S52_03235.
  L-Proline <=> (S)-1-Pyrroline-5-carboxylate. L-Proline + NAD+ <=> (S)-1-Pyrroline-5-carboxylate + NADH + H+ (R01248, EC 1.5.1.2). Catalysed by pyrroline-5-carboxylate reductase: B5S52_04405.
  L-Proline <=> (S)-1-Pyrroline-5-carboxylate. L-Proline + NADP+ <=> (S)-1-Pyrroline-5-carboxylate + NADPH + H+ (R01251, EC 1.5.1.2). Catalysed by pyrroline-5-carboxylate reductase: B5S52_04405.
  L-Proline <=> (S)-1-Pyrroline-5-carboxylate. L-Proline + Quinone <=> (S)-1-Pyrroline-5-carboxylate + Hydroquinone (R01253, EC 1.5.5.2). Catalysed by RHH-type transcriptional regulator, proline utilization regulon repressor / proline dehydrogenase / delta 1-pyrroline-5-carboxylate dehydrogenase: putA (B5S52_01120).
  ATP + Glycerol <=> ADP + sn-Glycerol 3-phosphate (R00847, EC 2.7.1.30). Catalysed by glycerol kinase: B5S52_00830.
  Links Glycerol and Glycerone. Glycerol + NAD+ <=> Glycerone + NADH + H+ (R01034, EC 1.1.1.6). Catalysed by glycerol dehydrogenase: B5S52_17895.
  Phosphatidate <=> CDP-diacylglycerol. CDP-diacylglycerol + H2O <=> CMP + Phosphatidate (R01797, EC 3.6.1.26). Catalysed by CDP-diacylglycerol pyrophosphatase: B5S52_14365.
  CDP-diacylglycerol <=> Phosphatidylserine. CDP-diacylglycerol + L-Serine <=> CMP + Phosphatidylserine (R01800, EC 2.7.8.8). Catalysed by CDP-diacylglycerol---serine O-phosphatidyltransferase: pssA (B5S52_05015).
  Phosphatidylserine <=> Phosphatidylethanolamine. Phosphatidylserine <=> Phosphatidylethanolamine + CO2 (R02055, EC 4.1.1.65). Catalysed by phosphatidylserine decarboxylase: B5S52_02735.
  Phosphatidate <=> CDP-diacylglycerol. CTP + Phosphatidate <=> Diphosphate + CDP-diacylglycerol (R01799, EC 2.7.7.41). Catalysed by phosphatidate cytidylyltransferase: B5S52_16785.
  Phosphatidate <=> 1-Acyl-sn-glycerol 3-phosphate. Phosphatidate + CoA <=> 1-Acyl-sn-glycerol 3-phosphate + Acyl-CoA (R02241, EC 2.3.1.51). Catalysed by 1-acyl-sn-glycerol-3-phosphate acyltransferase: B5S52_20100.
  1,2-Diacyl-sn-glycerol <=> Phosphatidate. ATP + 1,2-Diacyl-sn-glycerol <=> ADP + Phosphatidate (R02240, EC 2.7.1.107). Catalysed by diacylglycerol kinase (ATP): B5S52_19055.
  Phosphatidylcholine <=> (9Z,12Z,15Z)-Octadecatrienoic acid. Phosphatidylcholine + H2O <=> 1-Acyl-sn-glycero-3-phosphocholine + (9Z,12Z,15Z)-Octadecatrienoic acid (R07859, EC 3.1.1.4). Catalysed by phospholipase A1/A2: B5S52_01360.
  Phosphatidylcholine <=> (9Z,12Z,15Z)-Octadecatrienoic acid. Phosphatidylcholine + H2O <=> 2-Acyl-sn-glycero-3-phosphocholine + (9Z,12Z,15Z)-Octadecatrienoic acid (R07860, EC 3.1.1.32). Catalysed by phospholipase A1/A2: B5S52_01360.
  ADP <=> ATP. ATP + NDP <=> ADP + Nucleoside triphosphate (R00331, EC 2.7.4.6). Catalysed by nucleoside-diphosphate kinase: B5S52_06530.
  L-Glutamate 5-semialdehyde <=> L-Glutamyl 5-phosphate. L-Glutamate 5-semialdehyde + Orthophosphate + NADP+ <=> L-Glutamyl 5-phosphate + NADPH + H+ (R03313, EC 1.2.1.41). Catalysed by glutamate-5-semialdehyde dehydrogenase: B5S52_05330.
